KBase model GCF_000512895.1: Glycerolipid metabolism
Organism: Dehalobacter restrictus DSM 9455
3 reactions and 3 genes.
The model file names no subsystems; reactions are grouped by the subsystem or pathway that their identifiers have in BiGG, VMH, KEGG or MetaCyc, so a group may be only a fragment of its pathway.

- ATP + Glycerol <=> ADP + H+ + Glycerol-3-phosphate in the cytosol. ATP:glycerol 3-phosphotransferase (EC 2.7.1.30), encoded by DEHRE_RS00775. KEGG R00847.
- NAD + Glycerol <=> NADH + H+ + D-Glyceraldehyde in the cytosol. Glycerol:NAD+ oxidoreductase (EC 1.1.1.-, 1.1.1.1, 1.1.1.21), encoded by DEHRE_RS04435. KEGG R01036.
- H2O + NAD + D-Glyceraldehyde => NADH + 2 H+ + Glycerate in the cytosol. D-Glyceraldehyde:NAD+ oxidoreductase (EC 1.2.1.3), encoded by DEHRE_RS03680. KEGG R01752.